# De Novo Triacylglycerol Biosynthesis TG(18:0/16:0/20:3(5Z,8Z,11Z)) (SMP0018295, PW019170)

Organism: Homo sapiens
Category: Metabolite Pathway / Metabolic

## Summary
A triglyceride (TG, triacylglycerol, TAG, or triacylglyceride) is an ester derived from glycerol and three fatty acids. Triglycerides are the main constituents of body fat in humans and other animals, as well as vegetable fat. They are also present in the blood to enable the bidirectional transference of adipose fat and blood glucose from the liver, and are a major component of human skin oils. (Wikipedia) De novo biosynthesis of triglycerides is also known as the phosphatidic acid pathway, and it is mainly associated with the liver and adipose tissue. All membrane-localized enzymes are coloured dark green in the image. First, dihydroxyacetone phosphate (or glycerone phosphate) from glycolysis is used by the cytosolic enzyme glycerol-3-phosphate dehydrogenase [NAD(+)] to synthesize sn-glycerol 3-phosphate. Second, the mitochondrial outer membrane enzyme glycerol-3-phosphate acyltransferase esterifies an acyl-group to the sn-1 position of sn-glycerol 3-phosphate to form 1-acyl-sn-glycerol 3-phosphate (lysophosphatidic acid or LPA). The next three steps are localized to the endoplasmic reticulum membrane. The enzyme 1-acyl-sn-glycerol-3-phosphate acyltransferase converts LPA into phosphatidic acid (1,2-diacyl-sn-glycerol 3-phosphate) by esterifying an acyl-group to the sn-2 position of the glycerol backbone. Next, magnesium-dependent phosphatidate phosphatase catalyzes the conversion of phosphatidic acid into diacylglycerol. Last, the enzyme diacylglycerol O-acyltransferase synthesizes triacylglycerol from diacylglycerol and a fatty acyl-CoA.

## Steps
1. NADH + Dihydroxyacetone phosphate + Hydrogen Ion => NAD + Glycerol 3-phosphate; catalyst: Glycerol-3-phosphate dehydrogenase [NAD(+)], cytoplasmic (GPD1)
2. Stearoyl-CoA + Glycerol 3-phosphate => Coenzyme A + LPA(18:0/0:0); catalyst: Glycerol-3-phosphate acyltransferase 1, mitochondrial (GPAM)
3. LPA(18:0/0:0) + Palmityl-CoA => Coenzyme A + PA(18:0/16:0); catalyst: 1-acyl-sn-glycerol-3-phosphate acyltransferase alpha (AGPAT1)
4. Water + PA(18:0/16:0) => Phosphate + DG(18:0/16:0/0:0); catalyst: Phosphatidate phosphatase LPIN1 (LPIN1)
5. Meadoyl-CoA + DG(18:0/16:0/0:0) => Coenzyme A + TG(18:0/16:0/20:3(5Z,8Z,11Z)); catalyst: Diacylglycerol O-acyltransferase 1 (DGAT1)

## Linked pathways
Glycolysis via Dihydroxyacetone phosphate

## Proteins
Glycerol-3-phosphate acyltransferase 1, mitochondrial (GPAM, Q9HCL2); Glycerol-3-phosphate dehydrogenase [NAD(+)], cytoplasmic (GPD1, P21695); 1-acyl-sn-glycerol-3-phosphate acyltransferase alpha (AGPAT1, Q99943); Diacylglycerol O-acyltransferase 1 (DGAT1, O75907); Phosphatidate phosphatase LPIN1 (LPIN1, Q14693)

## Metabolites
Coenzyme A; DG(18:0/16:0/0:0); Dihydroxyacetone phosphate; Glycerol 3-phosphate; Hydrogen Ion; LPA(18:0/0:0); Meadoyl-CoA; NAD; NADH; PA(18:0/16:0); Palmityl-CoA; Phosphate; Stearoyl-CoA; TG(18:0/16:0/20:3(5Z,8Z,11Z)); Water

## References
PMID 18238778, PMID 21873652, PMID 16214399, PMID 8944226, PMID 24549054, PMID 7772607, PMID 14702039, PMID 17974005